# Cardiolipin Biosynthesis CL(i-15:0/i-15:0/19:0/25:0) (PW451020)

Organism: Homo sapiens
Category: Metabolic

## Description
Cardiolipin (CL) is an important component of the inner mitochondrial membrane where it constitutes about 20% of the total lipid composition. It is essential for the optimal function of numerous enzymes that are involved in mitochondrial energy metabolism (Wikipedia). Cardiolipin biosynthesis occurs mainly in the mitochondria, but there also exists an alternative synthesis route for CDP-diacylglycerol that takes place in the endoplasmic reticulum. This second route may supplement this pathway. All membrane-localized enzymes are coloured dark green in the image. First, dihydroxyacetone phosphate (or glycerone phosphate) from glycolysis is used by the cytosolic enzyme glycerol-3-phosphate dehydrogenase [NAD(+)] to synthesize sn-glycerol 3-phosphate. Second, the mitochondrial outer membrane enzyme glycerol-3-phosphate acyltransferase esterifies an acyl-group to the sn-1 position of sn-glycerol 3-phosphate to form 1-acyl-sn-glycerol 3-phosphate (lysophosphatidic acid or LPA). Third, the enzyme 1-acyl-sn-glycerol-3-phosphate acyltransferase converts LPA into phosphatidic acid (PA or 1,2-diacyl-sn-glycerol 3-phosphate) by esterifying an acyl-group to the sn-2 position of the glycerol backbone. PA is then transferred to the inner mitochondrial membrane to continue cardiolipin synthesis. Fourth, magnesium-dependent phosphatidate cytidylyltransferase catalyzes the conversion of PA into CDP-diacylglycerol. Fifth, CDP-diacylglycerol--glycerol-3-phosphate 3-phosphatidyltransferase synthesizes phosphatidylglycerophosphate (PGP). Sixth, phosphatidylglycerophosphatase and protein-tyrosine phosphatase dephosphorylates PGP to form phosphatidylglycerol (PG). Last, cardiolipin synthase catalyzes the synthesis of cardiolipin by transferring a phosphatidyl group from a second CDP-diacylglycerol to PG. It requires a divalent metal cation cofactor.

## Reactions among these elements
1. Dihydroxyacetone phosphate + NADH => Glycerol 3-phosphate + NAD; enzyme: Glycerol-3-phosphate dehydrogenase [NAD(+)], cytoplasmic (GPD1)
2. Isopentadecanoyl-CoA + Glycerol 3-phosphate => Coenzyme A + LysoPA(i-15:0/0:0); enzyme: Glycerol-3-phosphate acyltransferase

## Proteins
Glycerol-3-phosphate dehydrogenase [NAD(+)], cytoplasmic (GPD1, P21695); 1-Acyl-sn-glycerol-3-phosphate acyltransferase epsilon (AGPAT5, Q9NUQ2); Phosphatidate cytidylyltransferase 2 (CDS2, O95674); CDP-diacylglycerol--glycerol-3-phosphate 3-phosphatidyltransferase, mitochondrial (PGS1, Q32NB8); Phosphatidylglycerophosphatase and protein-tyrosine phosphatase 1 (PTPMT1, Q8WUK0); Cardiolipin synthase (CRLS1, Q9UJA2); Glycerol-3-phosphate acyltransferase

## Genes in the diagram
GPAM

## Metabolites
CDP-DG(i-15:0/i-15:0); Coenzyme A; Cytidine monophosphate; Cytidine triphosphate; Dihydroxyacetone phosphate; Glycerol 3-phosphate; Hydrogen Ion; Isopentadecanoyl-CoA; LysoPA(i-15:0/0:0); NAD; NADH; PA(i-15:0/i-15:0); PG(16:0/16:0); Phosphate; Pyrophosphate; Water

## References
PMID 16678169, PMID 21173190, PMID 22409430, PMID 16460752